Fructose and mannose metabolism in Chloroflexus aurantiacus J-10-fl
Subsystem of KBase model GCF_000018865.1, a genome-scale metabolic model of Chloroflexus aurantiacus J-10-fl. It holds 8 reactions and 12 genes.
The model file names no subsystems; reactions are grouped by the subsystem or pathway that their identifiers have in BiGG, VMH, KEGG or MetaCyc, so a group may be only a fragment of its pathway.

reaction | equation | compartment | EC | gene rule | PMID
rxn01492_c0: ATP:D-fructose-1-phosphate 6-phosphotransferase | ATP + D-fructose-1-phosphate ⇌ ADP + H+ + D-fructose-1,6-bisphosphate | cytosol | 2.7.1.56 | Caur_0802 and Caur_2662 | -
rxn03886_c0: D-sorbitol-6-phosphate:NAD 2-oxidoreductase | NAD + Sorbitol 6-phosphate ⇌ NADH + H+ + D-fructose-6-phosphate | cytosol | 1.1.1.140 | Caur_1327 | -
rxn01761_c0: L-Rhamnose ketol-isomerase | L-Rhamnose ⇌ L-Rhamnulose | cytosol | 5.3.1.14 | Caur_2284 | -
rxn02161_c0: ATP:L-rhamnulose 1-phosphotransferase | ATP + L-Rhamnulose ⇌ ADP + H+ + L-Rhamnulose 1-phosphate | cytosol | 2.7.1.5 | Caur_2282 | -
rxn01621_c0: L-Rhamnulose-1-phosphate lactaldehyde-lyase | L-Rhamnulose 1-phosphate ⇌ Glycerone-phosphate + L-Lactaldehyde | cytosol | 4.1.2.19 | Caur_2283 | -
rxn01329_c0: D-Mannose 6-phosphate 1,6-phosphomutase | D-mannose-6-phosphate ⇌ D-Mannose1-phosphate | cytosol | 5.4.2.8 | Caur_0044 and Caur_2960 and Caur_1516 | -
rxn00641_c0: GTP:alpha-D-mannose-1-phosphate guanylyltransferase | GTP + D-Mannose1-phosphate ⇌ PPi + GDP-mannose | cytosol | 2.7.7.13 | Caur_2960 | -
rxn00642_c0: GDP-mannose 4,6-hydro-lyase (GDP-4-dehydro-6-deoxy-D-mannose-forming) | GDP-mannose → H2O + GDP-4-dehydro-D-rhamnose | cytosol | 4.2.1.47 | Caur_1970 and Caur_1119 and Caur_2686 | -

Genes: Caur_1970, Caur_1119, Caur_2686, Caur_2960, Caur_0802, Caur_2662, Caur_2282, Caur_1327, Caur_2284, Caur_2283, Caur_0044, Caur_1516